Plant polysaccharide degradation in Escherichia coli KTE25
Subsystem of AGORA2 Escherichia coli KTE25, a genome-scale metabolic model of Escherichia coli KTE25, version 2.01. It holds 5 reactions and 4 genes.

1. UDP-apiose:apigenin 7-O-beta-D-glucoside 2-O-beta-D-apiofuranosyltransferase (ABGAFT)
   Apigenin 7-O-beta-D-glucoside + UDP-apiose ⇌ Apigenin 7-O-[beta-D-apiosyl-(1->2)-beta-D-glucoside] + H+ + UDP  (cytosol)
   Genes: WEI_RS17535

2. ATP:L-arabinose 1-phosphotransferase (ARABPT)
   L-arabinose + ATP ⇌ ADP + beta-L-Arabinose 1-phosphate  (cytosol)
   Genes: WEI_RS22295 or WP_000144100.1

3. a-galactosidase (melibiose) (GALS3), EC 3.2.1.22
   H2O + Melibiose → D-Galactose + D-glucose  (cytosol)
   Genes: WEI_RS21070

4. a-galactosidase (stachyose) (STYSGH), EC 3.2.1.22
   H2O + Stachyose ⇌ D-Galactose + Raffinose  (cytosol)
   Genes: WEI_RS21070

5. Raffinose galactohydrolase (RAFGH), EC 3.2.1.22
   H2O + Raffinose → D-Galactose + Sucrose  (cytosol)
   Genes: WEI_RS21070

Genes: WEI_RS17535, WEI_RS22295, WP_000144100.1, WEI_RS21070